# Carbon fixation in photosynthetic organisms - Achromobacter sp. E1
KEGG pathway achm00710
Organism: Achromobacter sp. E1 (Prokaryotes > Bacteria > Betaproteobacteria > Achromobacter)
The steps and any description are KEGG's general ones. This genome's genes are matched to them by orthology.
Only part of this genome's gene assignments is listed here.
Class: Metabolism > Energy metabolism

## Reductive pentose phosphate cycle (Calvin cycle) (module M00165, partly present)
1. CO2 + D-Ribulose 1,5-bisphosphate => 3-Phospho-D-glycerate. Reaction R00024.
2. 3-Phospho-D-glycerate => 3-Phospho-D-glyceroyl phosphate. Reaction R01512.
3. 3-Phospho-D-glyceroyl phosphate => D-Glyceraldehyde 3-phosphate. D-Glyceraldehyde 3-phosphate + Orthophosphate + NAD+ <=> 3-Phospho-D-glyceroyl phosphate + NADH + H+ (R01061, EC 1.2.1.12). Catalysed by glyceraldehyde 3-phosphate dehydrogenase (phosphorylating): gap (V6V88_20995).
4. D-Glyceraldehyde 3-phosphate <=> Glycerone phosphate (R01015, EC 5.3.1.1). Catalysed by triosephosphate isomerase (TIM): tpiA (V6V88_05510).
5. D-Glyceraldehyde 3-phosphate + Glycerone phosphate => D-Fructose 1,6-bisphosphate. D-Fructose 1,6-bisphosphate <=> Glycerone phosphate + D-Glyceraldehyde 3-phosphate (R01068, EC 4.1.2.13). Catalysed by fructose-bisphosphate aldolase, class II: fba (V6V88_20830).
6. D-Fructose 1,6-bisphosphate => D-Fructose 6-phosphate. D-Fructose 1,6-bisphosphate + H2O <=> D-Fructose 6-phosphate + Orthophosphate (R00762, EC 3.1.3.11). Catalysed by fructose-1,6-bisphosphatase I: V6V88_07860.
7. D-Fructose 6-phosphate + D-Glyceraldehyde 3-phosphate => D-Erythrose 4-phosphate + D-Xylulose 5-phosphate. Reaction R01067.
8. D-Erythrose 4-phosphate + Glycerone phosphate => Sedoheptulose 1,7-bisphosphate. Sedoheptulose 1,7-bisphosphate <=> Glycerone phosphate + D-Erythrose 4-phosphate (R01829, EC 4.1.2.13). Catalysed by fructose-bisphosphate aldolase, class II: fba.
9. From the product of step 7: D-Erythrose 4-phosphate + D-Fructose 6-phosphate => Sedoheptulose 7-phosphate + D-Glyceraldehyde 3-phosphate. Sedoheptulose 7-phosphate + D-Glyceraldehyde 3-phosphate <=> D-Erythrose 4-phosphate + D-Fructose 6-phosphate (R08575, EC 2.2.1.2). Catalysed by transaldolase: tal (V6V88_20550).
10. From the product of step 8: Sedoheptulose 1,7-bisphosphate => Sedoheptulose 7-phosphate. Reaction R01845.
11. Sedoheptulose 7-phosphate + D-Glyceraldehyde 3-phosphate => D-Ribose 5-phosphate + D-Xylulose 5-phosphate. Reaction R01641.
12. D-Ribose 5-phosphate <=> D-Ribulose 5-phosphate (R01056, EC 5.3.1.6). Catalysed by ribose 5-phosphate isomerase A: rpiA (V6V88_08290).
13. From the product of step 11: D-Xylulose 5-phosphate => D-Ribulose 5-phosphate. D-Ribulose 5-phosphate <=> D-Xylulose 5-phosphate (R01529, EC 5.1.3.1). Catalysed by ribulose-phosphate 3-epimerase: rpe (V6V88_01725).
14. D-Ribulose 5-phosphate => D-Ribulose 1,5-bisphosphate. Reaction R01523.

## Further reactions
- Phosphoenolpyruvate => Oxaloacetate. Orthophosphate + Oxaloacetate <=> H2O + Phosphoenolpyruvate + CO2 (R00345, EC 4.1.1.31). Catalysed by phosphoenolpyruvate carboxylase: ppc (V6V88_25250).
